One subsystem of GCF_002814255.1 (pascalaldo/bigg_models_data), a genome-scale metabolic model of an organism or community that the file does not name: 9 reactions and 11 genes.
The model file names no subsystems; reactions are grouped by the subsystem or pathway that their identifiers have in BiGG, VMH, KEGG or MetaCyc, so a group may be only a fragment of its pathway.

reaction | equation | compartment | EC | gene rule | PMID
6PHBG_2 | Cellobiose 6 phosphate C12H21O14P + H2O -> D-Glucose 6-phosphate + D-Glucose + 2 H+ | cytosol | - | CLOINNGCF_002814255_01315 or CLOINNGCF_002814255_02600 or CLOINNGCF_002814255_11645 or CLOINNGCF_002814255_19300 | -
Beta-fructofuranosidase | H2O + Alpha,alpha'-Trehalose 6-phosphate <-> D-Fructose + D-Glucose 6-phosphate | cytosol | - | CLOINNGCF_002814255_16270 | -
Maltose 6  phosphate glucosidase | H2O + Maltose 6'-phosphate <-> D-Glucose 6-phosphate + D-Glucose | cytosol | 3.2.1.122 | CLOINNGCF_002814255_16270 or CLOINNGCF_002814255_19300 | -
Beta-glucosidase | Cellobiose + H2O <-> 2 D-Glucose | cytosol | 3.2.1.21, 3.2.1.74 | CLOINNGCF_002814255_16630 | -
Beta-glucoside kinase | ATP + Cellobiose + H2O -> ADP + D-Glucose 6-phosphate + D-Glucose + H+ | cytosol | - | CLOINNGCF_002814255_13215 | -
FFSD_2 | H2O + Sucrose 6-phosphate -> Beta-D-fructose + D-Glucose 6-phosphate | cytosol | - | CLOINNGCF_002814255_09265 | -
Alpha glucosidase | H2O + Maltose -> 2 D-Glucose | cytosol | 3.2.1.20 | CLOINNGCF_002814255_00540 | -
MNXR86162 | Maltose + Phosphate -> H2O + Maltose 6'-phosphate | cytosol | - | CLOINNGCF_002814255_00545 | -
PGMT_2 | Beta D Glucose 1 phosphate -> D-Glucose 6-phosphate | cytosol | - | CLOINNGCF_002814255_06015 | -

Genes: CLOINNGCF_002814255_01315, CLOINNGCF_002814255_02600, CLOINNGCF_002814255_11645, CLOINNGCF_002814255_19300, CLOINNGCF_002814255_16630, CLOINNGCF_002814255_13215, CLOINNGCF_002814255_16270, CLOINNGCF_002814255_09265, CLOINNGCF_002814255_00540, CLOINNGCF_002814255_00545, CLOINNGCF_002814255_06015

Subsystem: Starch and sucrose metabolism